AUG15_reduced_model_CF_ZeLa_P6_Bio146 (LewisLabUCSD/iCHO3K): R GROUP SYNTHESIS
Organism: an organism or community that the file does not name
4 reactions.

reaction | equation | compartment | EC | gene rule | PMID
ARTFR13: R group artificial flux | tetradecanoyl-coa (n-c14:0coa) [cytosol] -> 0.125 CoA [mitochondrion] + 0.875 R group 1 Coenzyme A [cytosol] | several | - | - | -
ARTFR206: R group artificial flux | 0.25 CoA [mitochondrion] + 2 H+ [mitochondrion] + 2 NADPH [mitochondrion] + 2 FADH2 [mitochondrion] + c20:4-coa [cytosol] -> 2 NADP+ [mitochondrion] + 2 FAD [mitochondrion] + 1.25 r group 2 coenzyme a [cytosol] | several | - | - | -
ARTPLM3: R group to palmitate conversion | rtotal3coa c <-> palmitoyl-coa (n-c16:0coa) | cytosol | - | - | -
ARTPLM3m: R group to palmitate conversion | rtotal3coa c <-> palmitoyl-coa (n-c16:0coa) | mitochondrion | - | - | -